A KEGG organism pathway
Organism: Bartonella tribocorum CIP 105476 (Prokaryotes > Bacteria > Alphaproteobacteria > Bartonella)
Projected from a reference pathway through KEGG orthologs, so not all of it need apply to this organism.

Reaction sequence 1:
(1) Oxaloacetate + Acetyl-CoA => Citrate. Citrate + CoA <=> Acetyl-CoA + H2O + Oxaloacetate (R00351, EC 2.3.3.1). Catalysed by citrate synthase: gltA (BT_0930).
(2) Citrate => Isocitrate. Citrate <=> cis-Aconitate + H2O (R01325, EC 4.2.1.3). Catalysed by aconitate hydratase: acnA (BT_0126). Then: Isocitrate <=> cis-Aconitate + H2O (R01900, EC 4.2.1.3). Catalysed by aconitate hydratase: acnA. Alternatively: Citrate <=> Isocitrate (R01324, EC 4.2.1.3). Catalysed by aconitate hydratase: acnA.
(3) Isocitrate => 2-Oxoglutarate. Isocitrate + NADP+ <=> Oxalosuccinate + NADPH + H+ (R01899, EC 1.1.1.42). Catalysed by isocitrate dehydrogenase: icdA (BT_1381), BT_2082. Then: Oxalosuccinate <=> 2-Oxoglutarate + CO2 (R00268, EC 1.1.1.42). Catalysed by isocitrate dehydrogenase: icdA, BT_2082. Alternatively: Isocitrate + NADP+ <=> 2-Oxoglutarate + CO2 + NADPH + H+ (R00267, EC 1.1.1.42). Catalysed by isocitrate dehydrogenase: icdA, BT_2082.

Reaction sequence 2:
(1) L-Glutamate => N-Acetyl-L-glutamate. Acetyl-CoA + L-Glutamate <=> CoA + N-Acetyl-L-glutamate (R00259, EC 2.3.1.1). Catalysed by glutamate N-acetyltransferase / amino-acid N-acetyltransferase: argJ (BT_0219).
(2) N-Acetyl-L-glutamate => N-Acetyl-L-glutamate 5-phosphate. ATP + N-Acetyl-L-glutamate <=> ADP + N-Acetyl-L-glutamate 5-phosphate (R02649, EC 2.7.2.8). Catalysed by acetylglutamate kinase: argB (BT_0069).
(3) N-Acetyl-L-glutamate 5-phosphate => N-Acetyl-L-glutamate 5-semialdehyde. N-Acetyl-L-glutamate 5-semialdehyde + Orthophosphate + NADP+ <=> N-Acetyl-L-glutamate 5-phosphate + NADPH + H+ (R03443, EC 1.2.1.38). Catalysed by N-acetyl-gamma-glutamyl-phosphate reductase: argC (BT_1319).
(4) N-Acetyl-L-glutamate 5-semialdehyde => N-Acetylornithine. N-Acetylornithine + 2-Oxoglutarate <=> N-Acetyl-L-glutamate 5-semialdehyde + L-Glutamate (R02283, EC 2.6.1.11). Catalysed by acetylornithine/N-succinyldiaminopimelate aminotransferase: argD (BT_0115).
(5) N-Acetylornithine => L-Ornithine. N-Acetylornithine + L-Glutamate <=> L-Ornithine + N-Acetyl-L-glutamate (R02282, EC 2.3.1.35). Catalysed by glutamate N-acetyltransferase / amino-acid N-acetyltransferase: argJ.

Reaction sequence 3:
(1) Pyruvate => (S)-2-Acetolactate. (S)-2-Acetolactate + CO2 <=> 2 Pyruvate (R00226, EC 2.2.1.6). Catalysed by acetolactate synthase I/II/III large subunit: ilvB (BT_1560).
(2) (S)-2-Acetolactate <=> 3-Hydroxy-3-methyl-2-oxobutanoic acid (R05071, EC 1.1.1.86). Catalysed by ketol-acid reductoisomerase: ilvC (BT_1549).
(3) 3-Hydroxy-3-methyl-2-oxobutanoic acid => (R)-2,3-Dihydroxy-3-methylbutanoate. (R)-2,3-Dihydroxy-3-methylbutanoate + NADP+ <=> 3-Hydroxy-3-methyl-2-oxobutanoic acid + NADPH + H+ (R04440, EC 1.1.1.86). Catalysed by ketol-acid reductoisomerase: ilvC.
  Alternative to steps 2-3: (S)-2-Acetolactate => (R)-2,3-Dihydroxy-3-methylbutanoate. (R)-2,3-Dihydroxy-3-methylbutanoate + NADP+ <=> (S)-2-Acetolactate + NADPH + H+ (R04439, EC 1.1.1.86). Catalysed by ketol-acid reductoisomerase: ilvC.
(4) (R)-2,3-Dihydroxy-3-methylbutanoate => 3-Methyl-2-oxobutanoic acid. (R)-2,3-Dihydroxy-3-methylbutanoate <=> 3-Methyl-2-oxobutanoic acid + H2O (R04441, EC 4.2.1.9). Catalysed by dihydroxy-acid dehydratase: ilvD (BT_0106).
(5) 3-Methyl-2-oxobutanoic acid <=> L-Valine. L-Valine + 2-Oxoglutarate <=> 3-Methyl-2-oxobutanoic acid + L-Glutamate (R01214, EC 2.6.1.42). Catalysed by branched-chain amino acid aminotransferase: ilvE (BT_1376).
(6) New starting compound: 2-Oxobutanoate => (S)-2-Aceto-2-hydroxybutanoate. Pyruvate + 2-Oxobutanoate <=> (S)-2-Aceto-2-hydroxybutanoate + CO2 (R08648, EC 2.2.1.6). Catalysed by acetolactate synthase I/II/III large subunit: ilvB.
(7) (S)-2-Aceto-2-hydroxybutanoate <=> (R)-3-Hydroxy-3-methyl-2-oxopentanoate (R05069, EC 1.1.1.86). Catalysed by ketol-acid reductoisomerase: ilvC.
(8) (R)-3-Hydroxy-3-methyl-2-oxopentanoate => (R)-2,3-Dihydroxy-3-methylpentanoate. (R)-2,3-Dihydroxy-3-methylpentanoate + NADP+ <=> (R)-3-Hydroxy-3-methyl-2-oxopentanoate + NADPH + H+ (R05068, EC 1.1.1.86). Catalysed by ketol-acid reductoisomerase: ilvC.
(9) (R)-2,3-Dihydroxy-3-methylpentanoate => (S)-3-Methyl-2-oxopentanoic acid. (R)-2,3-Dihydroxy-3-methylpentanoate <=> (S)-3-Methyl-2-oxopentanoic acid + H2O (R05070, EC 4.2.1.9). Catalysed by dihydroxy-acid dehydratase: ilvD.
(10) (S)-3-Methyl-2-oxopentanoic acid <=> L-Isoleucine. L-Isoleucine + 2-Oxoglutarate <=> (S)-3-Methyl-2-oxopentanoic acid + L-Glutamate (R02199, EC 2.6.1.42). Catalysed by branched-chain amino acid aminotransferase: ilvE.

Further reactions:
  L-Aspartate => 4-Phospho-L-aspartate. ATP + L-Aspartate <=> ADP + 4-Phospho-L-aspartate (R00480, EC 2.7.2.4). Catalysed by aspartate kinase: lysC (BT_0613).
  4-Phospho-L-aspartate => L-Aspartate 4-semialdehyde. L-Aspartate 4-semialdehyde + Orthophosphate + NADP+ <=> 4-Phospho-L-aspartate + NADPH + H+ (R02291, EC 1.2.1.11). Catalysed by aspartate-semialdehyde dehydrogenase: asd (BT_1768).
  Links 2-Oxoglutarate + L-Phenylalanine and L-Glutamate + Phenylpyruvate. L-Phenylalanine + 2-Oxoglutarate <=> Phenylpyruvate + L-Glutamate (R00694, EC 2.6.1.1). Catalysed by aspartate aminotransferase: aatA (BT_0754).
  Links 2-Oxoglutarate + L-Tyrosine and L-Glutamate + 3-(4-Hydroxyphenyl)pyruvate. L-Tyrosine + 2-Oxoglutarate <=> 3-(4-Hydroxyphenyl)pyruvate + L-Glutamate (R00734, EC 2.6.1.1). Catalysed by aspartate aminotransferase: aatA.
  2-Oxoglutarate => Succinyl-CoA. 2-Oxoglutarate + CoA + NAD+ <=> Succinyl-CoA + CO2 + NADH + H+ (R08549, EC 1.2.1.105). Catalysed by 2-oxoglutarate dehydrogenase E1 component: sucA (BT_2676); dihydrolipoyl dehydrogenase: lpdA1 (BT_0865), lpdA2 (BT_2674); 2-oxoglutarate dehydrogenase E2 component (dihydrolipoamide succinyltransferase): sucB (BT_2675).
  2-Oxoadipate => Glutaryl-CoA. 2-Oxoadipate + CoA + NAD+ <=> Glutaryl-CoA + CO2 + NADH + H+ (R01933, EC 1.2.1.-). Catalysed by dihydrolipoyl dehydrogenase: lpdA1, lpdA2; 2-oxoglutarate dehydrogenase E2 component (dihydrolipoamide succinyltransferase): sucB.
  Pyruvate => Acetyl-CoA. Pyruvate + CoA + NAD+ <=> Acetyl-CoA + CO2 + NADH + H+ (R00209, EC 1.2.1.104). Catalysed by pyruvate dehydrogenase E1 component subunit alpha: pdhA (BT_0861); pyruvate dehydrogenase E1 component subunit beta: pdhB (BT_0862); dihydrolipoyl dehydrogenase: lpdA1, lpdA2; pyruvate dehydrogenase E2 component (dihydrolipoyllysine-residue acetyltransferase): pdhC (BT_0863).
  3-Methyl-2-oxobutanoic acid => 2-Methylpropanoyl-CoA. 3-Methyl-2-oxobutanoic acid + CoA + NAD+ <=> 2-Methylpropanoyl-CoA + CO2 + NADH + H+ (R01210, EC 1.2.1.25). Catalysed by dihydrolipoyl dehydrogenase: lpdA1, lpdA2.
  2-Oxobutanoate <=> (S)-2-Aminobutanoate. (S)-2-Aminobutanoate + 2-Oxoglutarate <=> 2-Oxobutanoate + L-Glutamate (R10991, EC 2.6.1.42). Catalysed by branched-chain amino acid aminotransferase: ilvE.
  (S)-3-Methyl-2-oxopentanoic acid => (S)-2-Methylbutanoyl-CoA. (S)-3-Methyl-2-oxopentanoic acid + CoA + NAD+ <=> (S)-2-Methylbutanoyl-CoA + CO2 + NADH + H+ (R03171, EC 1.2.1.25). Catalysed by dihydrolipoyl dehydrogenase: lpdA1, lpdA2.
  Oxaloacetate <=> L-Aspartate. L-Aspartate + 2-Oxoglutarate <=> Oxaloacetate + L-Glutamate (R00355, EC 2.6.1.1). Catalysed by aspartate aminotransferase: aatA.
  4-Methyl-2-oxopentanoate <=> L-Leucine. L-Leucine + 2-Oxoglutarate <=> 4-Methyl-2-oxopentanoate + L-Glutamate (R01090, EC 2.6.1.42). Catalysed by branched-chain amino acid aminotransferase: ilvE.
  4-Methyl-2-oxopentanoate => 3-Methylbutanoyl-CoA. 4-Methyl-2-oxopentanoate + CoA + NAD+ <=> 3-Methylbutanoyl-CoA + CO2 + NADH + H+ (R01651, EC 1.2.1.25). Catalysed by dihydrolipoyl dehydrogenase: lpdA1, lpdA2.
  Links 2-Oxo-5-methylthiopentanoic acid and Homomethionine. 2-Oxo-5-methylthiopentanoic acid + L-Amino acid <=> Homomethionine + 2-Oxo acid (R08622, EC 2.6.1.-). Catalysed by branched-chain amino acid aminotransferase: ilvE.
  Links 2-Oxo-6-methylthiohexanoic acid and Dihomomethionine. 2-Oxo-6-methylthiohexanoic acid + L-Amino acid <=> Dihomomethionine + 2-Oxo acid (R08626, EC 2.6.1.-). Catalysed by branched-chain amino acid aminotransferase: ilvE.

This pathway is 2-Oxocarboxylic acid metabolism - Bartonella tribocorum CIP 105476.
KEGG pathway btr01210
Class: Pathway map

2-Oxocarboxylic acids, also called 2-oxo acids and alpha-keto acids, are the most elementary set of metabolites that includes pyruvate (2-oxopropanoate), 2-oxobutanoate, oxaloacetate (2-oxosuccinate) and 2-oxoglutarate. This diagram illustrates the architecture of chain extension and modification reaction modules for 2-oxocarboxylic acids. The chain extension module RM001 is a tricarboxylic pathway where acetyl-CoA derived carbon is used to extend the chain length by one. The chain modification modules RM002 (including RM032) and RM033, together with a reductive amination step (RC00006 or RC00036), generate basic and branched-chain amino acids, respectively. The modification module RM030 is used in the biosynthesis of glucosinolates, a class of plant secondary metabolites, for conversion to oxime followed by addition of thio-glucose moiety. Furthermore, the chain extension from 2-oxoadipate to 2-oxosuberate is followed by coenzyme B biosynthesis in methonogenic archaea.

Modules complete in this genome:
  Ornithine biosynthesis, glutamate => ornithine (M00028)
  Citrate cycle, first carbon oxidation, oxaloacetate => 2-oxoglutarate (M00010)
  Citrate cycle, second carbon oxidation, 2-oxoglutarate => oxaloacetate (M00011)
  Pyruvate oxidation, pyruvate => acetyl-CoA (M00307)
